2-deoxy-D-ribose degradation II in an organism or community that the file does not name
Subsystem of filtered-Reactions.tbl (DriesClose/Validation-PaRMMoSaHN), a genome-scale metabolic model of an organism or community that the file does not name. It holds 3 reactions and 4 genes.

- 2 Acetyl-CoA <=> CoA + Acetoacetyl-CoA in the cytosol. Acetyl-CoA:acetyl-CoA C-acetyltransferase (EC 2.3.1.16, 2.3.1.9), encoded by KDHFCO_04870 or KDHFCO_10185.
- Acetyl-CoA + Butyryl-CoA <=> CoA + 3-Oxohexanoyl-CoA in the cytosol. butanoyl-CoA:acetyl-CoA C-butanoyltransferase (EC 2.3.1.9, 2.3.1.16), encoded by KDHFCO_04870 or KDHFCO_10185.
- ATP + Glycerate => H+ + ADP + 2-Phospho-D-glycerate in the cytosol. ATP:(R)-glycerate 2-phosphotransferase (EC 2.7.1.31), encoded by KDHFCO_08775 or KDHFCO_08780.

Genes: KDHFCO_04870, KDHFCO_10185, KDHFCO_08775, KDHFCO_08780